Pentose phosphate pathway - Helicobacter pylori Puno135
KEGG pathway heu00030
Organism: Helicobacter pylori Puno135 (Prokaryotes > Bacteria > Campylobacterota > Helicobacter)
The steps and any description are KEGG's general ones. This genome's genes are matched to them by orthology.
Class: Metabolism > Carbohydrate metabolism

The pentose phosphate pathway is a process of glucose turnover that produces NADPH as reducing equivalents and pentoses as essential parts of nucleotides. There are two different phases in the pathway. One is irreversible oxidative phase in which glucose-6P is converted to ribulose-5P by oxidative decarboxylation, and NADPH is generated. The other is reversible non-oxidative phase in which phosphorylated sugars are interconverted to generate xylulose-5P, ribulose-5P, and ribose-5P. Phosphoribosyl pyrophosphate (PRPP) formed from ribose-5P is an activated compound used in the biosynthesis of histidine and purine/pyrimidine nucleotides. This pathway map also shows the Entner-Doudoroff pathway where 6-P-gluconate is dehydrated and then cleaved into pyruvate and glyceraldehyde-3P.

Pentose phosphate pathway, non-oxidative phase, fructose-6P => ribose-5P (module M00007, complete in this genome):
(1) D-Fructose 6-phosphate + D-Glyceraldehyde 3-phosphate <=> D-Erythrose 4-phosphate + D-Xylulose 5-phosphate (R01067, EC 2.2.1.1). Catalysed by transketolase: HPPN135_01845.
(2) D-Erythrose 4-phosphate + D-Fructose 6-phosphate <=> Sedoheptulose 7-phosphate + D-Glyceraldehyde 3-phosphate. Sedoheptulose 7-phosphate + D-Glyceraldehyde 3-phosphate <=> D-Erythrose 4-phosphate + D-Fructose 6-phosphate (R08575, EC 2.2.1.2). Catalysed by transaldolase: HPPN135_07570.
(3) Sedoheptulose 7-phosphate + D-Glyceraldehyde 3-phosphate <=> D-Ribose 5-phosphate + D-Xylulose 5-phosphate (R01641, EC 2.2.1.1). Catalysed by transketolase: HPPN135_01845.
(4) D-Xylulose 5-phosphate <=> D-Ribulose 5-phosphate. D-Ribulose 5-phosphate <=> D-Xylulose 5-phosphate (R01529, EC 5.1.3.1). Catalysed by ribulose-phosphate 3-epimerase: HPPN135_07825.
(5) D-Ribulose 5-phosphate <=> D-Ribose 5-phosphate. D-Ribose 5-phosphate <=> D-Ribulose 5-phosphate (R01056, EC 5.3.1.6). Catalysed by ribose 5-phosphate isomerase B: HPPN135_02830.

Entner-Doudoroff pathway, glucose-6P => glyceraldehyde-3P + pyruvate (module M00008, complete in this genome):
(1) beta-D-Glucose 6-phosphate => D-Glucono-1,5-lactone 6-phosphate. beta-D-Glucose 6-phosphate + NADP+ <=> D-Glucono-1,5-lactone 6-phosphate + NADPH + H+ (R02736, EC 1.1.1.363, 1.1.1.49). Catalysed by glucose-6-phosphate 1-dehydrogenase: HPPN135_05620.
(2) D-Glucono-1,5-lactone 6-phosphate => 6-Phospho-D-gluconate. D-Glucono-1,5-lactone 6-phosphate + H2O <=> 6-Phospho-D-gluconate (R02035, EC 3.1.1.31). Catalysed by 6-phosphogluconolactonase: HPPN135_05625.
(3) 6-Phospho-D-gluconate => 2-Dehydro-3-deoxy-6-phospho-D-gluconate. 6-Phospho-D-gluconate <=> 2-Dehydro-3-deoxy-6-phospho-D-gluconate + H2O (R02036, EC 4.2.1.12). Catalysed by phosphogluconate dehydratase: HPPN135_05615.
(4) 2-Dehydro-3-deoxy-6-phospho-D-gluconate <=> D-Glyceraldehyde 3-phosphate + Pyruvate (R05605, EC 4.1.2.14). Catalysed by 2-dehydro-3-deoxyphosphogluconate aldolase / (4S)-4-hydroxy-2-oxoglutarate aldolase: HPPN135_05610.

Pentose phosphate pathway (Pentose phosphate cycle) (module M00004, partly present):
(1) beta-D-Glucose 6-phosphate => D-Glucono-1,5-lactone 6-phosphate. Reaction R02736 (HPPN135_05620), as in step 1 of module M00008. Alternatively: beta-D-Glucose 6-phosphate + NAD+ <=> D-Glucono-1,5-lactone 6-phosphate + NADH + H+ (R10907, EC 1.1.1.363). Catalysed by glucose-6-phosphate 1-dehydrogenase: HPPN135_05620.
(2) D-Glucono-1,5-lactone 6-phosphate => 6-Phospho-D-gluconate. Reaction R02035 (HPPN135_05625), as in step 2 of module M00008.
(3) 6-Phospho-D-gluconate => D-Ribulose 5-phosphate. Reaction R01528 or R10221. No gene is listed for this step.
(4) D-Ribulose 5-phosphate <=> D-Xylulose 5-phosphate. Reaction R01529 (HPPN135_07825), as in step 4 of module M00007.
(5) From the product of step 3: D-Ribulose 5-phosphate <=> D-Ribose 5-phosphate. Reaction R01056 (HPPN135_02830), as in step 5 of module M00007.
(6) D-Ribose 5-phosphate + D-Xylulose 5-phosphate <=> Sedoheptulose 7-phosphate + D-Glyceraldehyde 3-phosphate. Reaction R01641 (HPPN135_01845), as in step 3 of module M00007.
(7) Sedoheptulose 7-phosphate + D-Glyceraldehyde 3-phosphate <=> D-Erythrose 4-phosphate + D-Fructose 6-phosphate. Reaction R08575 (HPPN135_07570), as in step 2 of module M00007.
(8) D-Erythrose 4-phosphate + D-Xylulose 5-phosphate <=> D-Fructose 6-phosphate + D-Glyceraldehyde 3-phosphate. Reaction R01067 (HPPN135_01845), as in step 1 of module M00007.
(9) D-Fructose 6-phosphate <=> alpha-D-Glucose 6-phosphate. alpha-D-Glucose 6-phosphate <=> D-Fructose 6-phosphate (R13199, EC 5.3.1.9). Catalysed by glucose-6-phosphate isomerase: pgi (HPPN135_05975).
(10) alpha-D-Glucose 6-phosphate <=> beta-D-Glucose 6-phosphate (R02739, EC 5.3.1.9). Catalysed by glucose-6-phosphate isomerase: pgi.

Further reactions:
* D-Fructose 1,6-bisphosphate <=> D-Glyceraldehyde 3-phosphate. D-Fructose 1,6-bisphosphate <=> Glycerone phosphate + D-Glyceraldehyde 3-phosphate (R01068, EC 4.1.2.13). Catalysed by fructose-bisphosphate aldolase, class II: HPPN135_00875.
* D-Ribose 5-phosphate <=> 5-Phospho-alpha-D-ribose 1-diphosphate. ATP + D-Ribose 5-phosphate <=> AMP + 5-Phospho-alpha-D-ribose 1-diphosphate (R01049, EC 2.7.6.1). Catalysed by ribose-phosphate pyrophosphokinase: HPPN135_03655.
* D-Fructose 1,6-bisphosphate => D-Fructose 6-phosphate. D-Fructose 1,6-bisphosphate + H2O <=> D-Fructose 6-phosphate + Orthophosphate (R00762, EC 3.1.3.11). Catalysed by fructose-1,6-bisphosphatase I: HPPN135_07830.
* alpha-D-Glucose 6-phosphate <=> beta-D-Fructose 6-phosphate (R02740, EC 5.3.1.9). Catalysed by glucose-6-phosphate isomerase: pgi.
* alpha-D-Ribose 1-phosphate <=> D-Ribose 5-phosphate (R01057, EC 5.4.2.2, 5.4.2.7). Catalysed by phosphopentomutase: HPPN135_06050; phosphomannomutase / phosphoglucomutase: HPPN135_06550.
* 2-Deoxy-D-ribose 1-phosphate <=> 2-Deoxy-D-ribose 5-phosphate (R02749, EC 5.4.2.7). Catalysed by phosphopentomutase: HPPN135_06050.

Modules complete in this genome:
* PRPP biosynthesis, ribose-5P => PRPP (M00005)
* Pentose phosphate pathway, non-oxidative phase, fructose-6P => ribose-5P (M00007)
* Entner-Doudoroff pathway, glucose-6P => glyceraldehyde-3P + pyruvate (M00008)
